A KEGG organism pathway
Organism: Microbacterium sp. RG1 (Prokaryotes > Bacteria > Actinomycetota > Microbacterium)
Projected from a reference pathway through KEGG orthologs, so not all of it need apply to this organism.
Only part of this genome's gene assignments is listed here.

Reaction sequence 1 (genes listed for only part of it):
1) Pyruvate => (S)-2-Acetolactate. (S)-2-Acetolactate + CO2 <=> 2 Pyruvate (R00226, EC 2.2.1.6). Catalysed by acetolactate synthase I/III small subunit: ilvN (EHF32_05760).
2) (S)-2-Acetolactate <=> 3-Hydroxy-3-methyl-2-oxobutanoic acid (R05071, EC 1.1.1.86). Catalysed by ketol-acid reductoisomerase: ilvC (EHF32_05755).
3) 3-Hydroxy-3-methyl-2-oxobutanoic acid => (R)-2,3-Dihydroxy-3-methylbutanoate. (R)-2,3-Dihydroxy-3-methylbutanoate + NADP+ <=> 3-Hydroxy-3-methyl-2-oxobutanoic acid + NADPH + H+ (R04440, EC 1.1.1.86). Catalysed by ketol-acid reductoisomerase: ilvC.
Alternative to steps 2-3: (S)-2-Acetolactate => (R)-2,3-Dihydroxy-3-methylbutanoate. (R)-2,3-Dihydroxy-3-methylbutanoate + NADP+ <=> (S)-2-Acetolactate + NADPH + H+ (R04439, EC 1.1.1.86). Catalysed by ketol-acid reductoisomerase: ilvC.
4) (R)-2,3-Dihydroxy-3-methylbutanoate => 3-Methyl-2-oxobutanoic acid. (R)-2,3-Dihydroxy-3-methylbutanoate <=> 3-Methyl-2-oxobutanoic acid + H2O (R04441, EC 4.2.1.9). Catalysed by dihydroxy-acid dehydratase: ilvD (EHF32_05770).
5) 3-Methyl-2-oxobutanoic acid <=> L-Valine. Reaction R01214.
6) New starting compound: 2-Oxobutanoate => (S)-2-Aceto-2-hydroxybutanoate. Pyruvate + 2-Oxobutanoate <=> (S)-2-Aceto-2-hydroxybutanoate + CO2 (R08648, EC 2.2.1.6). Catalysed by acetolactate synthase I/III small subunit: ilvN.
7) (S)-2-Aceto-2-hydroxybutanoate <=> (R)-3-Hydroxy-3-methyl-2-oxopentanoate (R05069, EC 1.1.1.86). Catalysed by ketol-acid reductoisomerase: ilvC.
8) (R)-3-Hydroxy-3-methyl-2-oxopentanoate => (R)-2,3-Dihydroxy-3-methylpentanoate. (R)-2,3-Dihydroxy-3-methylpentanoate + NADP+ <=> (R)-3-Hydroxy-3-methyl-2-oxopentanoate + NADPH + H+ (R05068, EC 1.1.1.86). Catalysed by ketol-acid reductoisomerase: ilvC.
9) (R)-2,3-Dihydroxy-3-methylpentanoate => (S)-3-Methyl-2-oxopentanoic acid. (R)-2,3-Dihydroxy-3-methylpentanoate <=> (S)-3-Methyl-2-oxopentanoic acid + H2O (R05070, EC 4.2.1.9). Catalysed by dihydroxy-acid dehydratase: ilvD.
10) (S)-3-Methyl-2-oxopentanoic acid <=> L-Isoleucine. Reaction R02199.

Reaction sequence 2 (genes listed for only part of it):
1) 5-Phospho-alpha-D-ribose 1-diphosphate => 1-(5-Phospho-D-ribosyl)-ATP. Reaction R01071.
2) 1-(5-Phospho-D-ribosyl)-ATP => Phosphoribosyl-AMP. 1-(5-Phospho-D-ribosyl)-ATP + H2O <=> Phosphoribosyl-AMP + Diphosphate (R04035, EC 3.6.1.31). Catalysed by phosphoribosyl-ATP pyrophosphohydrolase: EHF32_04345.
3) Phosphoribosyl-AMP => 5-(5-Phospho-D-ribosylaminoformimino)-1-(5-phosphoribosyl)-imidazole-4-carboxamide. Phosphoribosyl-AMP + H2O <=> 5-(5-Phospho-D-ribosylaminoformimino)-1-(5-phosphoribosyl)-imidazole-4-carboxamide (R04037, EC 3.5.4.19). Catalysed by phosphoribosyl-AMP cyclohydrolase: hisI (EHF32_04360).
4) 5-(5-Phospho-D-ribosylaminoformimino)-1-(5-phosphoribosyl)-imidazole-4-carboxamide <=> N-(5'-Phospho-D-1'-ribulosylformimino)-5-amino-1-(5''-phospho-D-ribosyl)-4-imidazolecarboxamide (R04640, EC 5.3.1.16). Catalysed by phosphoribosyl isomerase A: priA (EHF32_02140).
5) N-(5'-Phospho-D-1'-ribulosylformimino)-5-amino-1-(5''-phospho-D-ribosyl)-4-imidazolecarboxamide => D-erythro-1-(Imidazol-4-yl)glycerol 3-phosphate. N-(5'-Phospho-D-1'-ribulosylformimino)-5-amino-1-(5''-phospho-D-ribosyl)-4-imidazolecarboxamide + L-Glutamine <=> D-erythro-1-(Imidazol-4-yl)glycerol 3-phosphate + 1-(5'-Phosphoribosyl)-5-amino-4-imidazolecarboxamide + L-Glutamate (R04558, EC 4.3.2.10). Catalysed by imidazole glycerol-phosphate synthase subunit HisF: hisF (EHF32_04355); imidazole glycerol-phosphate synthase subunit HisH: hisH (EHF32_02135).
6) D-erythro-1-(Imidazol-4-yl)glycerol 3-phosphate => 3-(Imidazol-4-yl)-2-oxopropyl phosphate. D-erythro-1-(Imidazol-4-yl)glycerol 3-phosphate <=> 3-(Imidazol-4-yl)-2-oxopropyl phosphate + H2O (R03457, EC 4.2.1.19). Catalysed by imidazoleglycerol-phosphate dehydratase: hisB (EHF32_02130).
7) 3-(Imidazol-4-yl)-2-oxopropyl phosphate => L-Histidinol phosphate. Reaction R03243.
8) L-Histidinol phosphate => L-Histidinol. L-Histidinol phosphate + H2O <=> L-Histidinol + Orthophosphate (R03013, EC 3.1.3.15). Catalysed by histidinol-phosphatase: EHF32_05830.
9) L-Histidinol => L-Histidinal. L-Histidinol + NAD+ <=> L-Histidinal + NADH + H+ (R03012, EC 1.1.1.23). Catalysed by histidinol dehydrogenase: hisD (EHF32_02980).
10) L-Histidinal => L-Histidine. L-Histidinal + H2O + NAD+ <=> L-Histidine + NADH + H+ (R01163, EC 1.1.1.23). Catalysed by histidinol dehydrogenase: hisD.

Reaction sequence 3 (genes listed for only part of it):
1) D-Fructose 6-phosphate + D-Glyceraldehyde 3-phosphate <=> D-Erythrose 4-phosphate + D-Xylulose 5-phosphate (R01067, EC 2.2.1.1). Catalysed by transketolase: EHF32_04735.
2) D-Erythrose 4-phosphate + D-Fructose 6-phosphate <=> Sedoheptulose 7-phosphate + D-Glyceraldehyde 3-phosphate. Sedoheptulose 7-phosphate + D-Glyceraldehyde 3-phosphate <=> D-Erythrose 4-phosphate + D-Fructose 6-phosphate (R08575, EC 2.2.1.2). Catalysed by transaldolase: tal (EHF32_04740).
3) Sedoheptulose 7-phosphate + D-Glyceraldehyde 3-phosphate <=> D-Ribose 5-phosphate + D-Xylulose 5-phosphate (R01641, EC 2.2.1.1). Catalysed by transketolase: EHF32_04735.
4) D-Xylulose 5-phosphate <=> D-Ribulose 5-phosphate. D-Ribulose 5-phosphate <=> D-Xylulose 5-phosphate (R01529, EC 5.1.3.1). Catalysed by ribulose-phosphate 3-epimerase: rpe (EHF32_04340).
5) D-Ribulose 5-phosphate <=> D-Ribose 5-phosphate. Reaction R01056.

Reaction sequence 4 (genes listed for only part of it):
1) L-Glutamate => N-Acetyl-L-glutamate. Acetyl-CoA + L-Glutamate <=> CoA + N-Acetyl-L-glutamate (R00259, EC 2.3.1.1). Catalysed by glutamate N-acetyltransferase / amino-acid N-acetyltransferase: argJ (EHF32_02245).
2) N-Acetyl-L-glutamate => N-Acetyl-L-glutamate 5-phosphate. ATP + N-Acetyl-L-glutamate <=> ADP + N-Acetyl-L-glutamate 5-phosphate (R02649, EC 2.7.2.8). Catalysed by acetylglutamate kinase: argB (EHF32_02250).
3) N-Acetyl-L-glutamate 5-phosphate => N-Acetyl-L-glutamate 5-semialdehyde. Reaction R03443.
4) N-Acetyl-L-glutamate 5-semialdehyde => N-Acetylornithine. Reaction R02283.
5) N-Acetylornithine => L-Ornithine. N-Acetylornithine + L-Glutamate <=> L-Ornithine + N-Acetyl-L-glutamate (R02282, EC 2.3.1.35). Catalysed by glutamate N-acetyltransferase / amino-acid N-acetyltransferase: argJ.

Reaction sequence 5:
1) Carbamoyl phosphate + L-Ornithine => L-Citrulline. Carbamoyl phosphate + L-Ornithine <=> Orthophosphate + L-Citrulline (R01398, EC 2.1.3.3). Catalysed by ornithine carbamoyltransferase: argF (EHF32_02260).
2) L-Citrulline + L-Aspartate => N-(L-Arginino)succinate. ATP + L-Citrulline + L-Aspartate <=> AMP + Diphosphate + N-(L-Arginino)succinate (R01954, EC 6.3.4.5). Catalysed by argininosuccinate synthase: argG (EHF32_12255).
3) N-(L-Arginino)succinate => L-Arginine + Fumarate. N-(L-Arginino)succinate <=> Fumarate + L-Arginine (R01086, EC 4.3.2.1). Catalysed by argininosuccinate lyase: argH (EHF32_02270).

Reaction sequence 6:
1) L-Serine => O-Acetyl-L-serine. L-Serine + Acetyl-CoA <=> O-Acetyl-L-serine + CoA (R00586, EC 2.3.1.30). Catalysed by serine O-acetyltransferase: cysE (EHF32_01410).
2) O-Acetyl-L-serine + Hydrogen sulfide => L-Cysteine. O-Acetyl-L-serine + Hydrogen sulfide <=> L-Cysteine + Acetate (R00897, EC 2.5.1.47). Catalysed by cysteine synthase: cysK (EHF32_01415).

Reaction sequence 7 (genes listed for only part of it):
1) Oxaloacetate + Acetyl-CoA => Citrate. Citrate + CoA <=> Acetyl-CoA + H2O + Oxaloacetate (R00351, EC 2.3.3.1). Catalysed by citrate synthase: EHF32_06395.
2) Citrate => Isocitrate. Reaction R01325 then R01900 or R01324.
3) Isocitrate => 2-Oxoglutarate. Isocitrate + NADP+ <=> Oxalosuccinate + NADPH + H+ (R01899, EC 1.1.1.42). Catalysed by isocitrate dehydrogenase: EHF32_00365. Then: Oxalosuccinate <=> 2-Oxoglutarate + CO2 (R00268, EC 1.1.1.42). Catalysed by isocitrate dehydrogenase: EHF32_00365. Alternatively: Isocitrate + NADP+ <=> 2-Oxoglutarate + CO2 + NADPH + H+ (R00267, EC 1.1.1.42). Catalysed by isocitrate dehydrogenase: EHF32_00365.

Further reactions:
meso-2,6-Diaminoheptanedioate => L-Lysine. meso-2,6-Diaminoheptanedioate <=> L-Lysine + CO2 (R00451, EC 4.1.1.20). Catalysed by diaminopimelate decarboxylase: lysA (EHF32_01375).
2,3,4,5-Tetrahydrodipicolinate => N-Succinyl-2-L-amino-6-oxoheptanedioate. Succinyl-CoA + 2,3,4,5-Tetrahydrodipicolinate + H2O <=> CoA + N-Succinyl-2-L-amino-6-oxoheptanedioate (R04365, EC 2.3.1.117). Catalysed by 2,3,4,5-tetrahydropyridine-2,6-dicarboxylate N-succinyltransferase: dapD (EHF32_06380).
O-Succinyl-L-homoserine => L-Cystathionine. O-Succinyl-L-homoserine + L-Cysteine <=> L-Cystathionine + Succinate (R03260, EC 2.5.1.48). Catalysed by cystathionine gamma-synthase: EHF32_15025.
L-Cystathionine => L-Homocysteine. L-Cystathionine + H2O <=> L-Homocysteine + Ammonia + Pyruvate (R01286, EC 4.4.1.13). Catalysed by cysteine-S-conjugate beta-lyase: EHF32_04690.
3-Dehydroquinate => 3-Dehydroshikimate. 3-Dehydroquinate <=> 3-Dehydroshikimate + H2O (R03084, EC 4.2.1.10). Catalysed by 3-dehydroquinate dehydratase II: aroQ (EHF32_04210).
Shikimate 3-phosphate => 5-O-(1-Carboxyvinyl)-3-phosphoshikimate. Phosphoenolpyruvate + Shikimate 3-phosphate <=> Orthophosphate + 5-O-(1-Carboxyvinyl)-3-phosphoshikimate (R03460, EC 2.5.1.19). Catalysed by 3-phosphoshikimate 1-carboxyvinyltransferase: aroA (EHF32_01090).
5-O-(1-Carboxyvinyl)-3-phosphoshikimate => Chorismate. 5-O-(1-Carboxyvinyl)-3-phosphoshikimate <=> Chorismate + Orthophosphate (R01714, EC 4.2.3.5). Catalysed by chorismate synthase: EHF32_04195.
D-Glyceraldehyde 3-phosphate <=> 3-Phospho-D-glyceroyl phosphate. D-Glyceraldehyde 3-phosphate + Orthophosphate + NAD+ <=> 3-Phospho-D-glyceroyl phosphate + NADH + H+ (R01061, EC 1.2.1.12). Catalysed by glyceraldehyde 3-phosphate dehydrogenase (phosphorylating): gap (EHF32_04785).
3-Phospho-D-glycerate <=> 2-Phospho-D-glycerate. 2-Phospho-D-glycerate <=> 3-Phospho-D-glycerate (R01518, EC 5.4.2.11). Catalysed by 2,3-bisphosphoglycerate-dependent phosphoglycerate mutase: EHF32_07985.
Phosphoenolpyruvate => Pyruvate. ATP + Pyruvate <=> ADP + Phosphoenolpyruvate (R00200, EC 2.7.1.40). Catalysed by pyruvate kinase: pyk (EHF32_04410).
N-(5-Phospho-D-ribosyl)anthranilate <=> 1-(2-Carboxyphenylamino)-1-deoxy-D-ribulose 5-phosphate (R03509, EC 5.3.1.24). Catalysed by phosphoribosyl isomerase A: priA.
1-(2-Carboxyphenylamino)-1-deoxy-D-ribulose 5-phosphate => Indoleglycerol phosphate. 1-(2-Carboxyphenylamino)-1-deoxy-D-ribulose 5-phosphate <=> Indoleglycerol phosphate + CO2 + H2O (R03508, EC 4.1.1.48). Catalysed by indole-3-glycerol phosphate synthase: trpC (EHF32_04375).
D-Fructose 1,6-bisphosphate <=> D-Glyceraldehyde 3-phosphate. D-Fructose 1,6-bisphosphate <=> Glycerone phosphate + D-Glyceraldehyde 3-phosphate (R01068, EC 4.1.2.13). Catalysed by fructose-bisphosphate aldolase, class II: EHF32_15170.
L-Glutamate => L-Glutamyl 5-phosphate. ATP + L-Glutamate <=> ADP + L-Glutamyl 5-phosphate (R00239, EC 2.7.2.11). Catalysed by glutamate 5-kinase: proB (EHF32_03295).
(R)-2-Methylmalate => 2-Methylmaleate. (R)-2-Methylmalate <=> 2-Methylmaleate + H2O (R03896, EC 4.2.1.35). Catalysed by 3-isopropylmalate/(R)-2-methylmalate dehydratase large subunit: leuC (EHF32_05450); 3-isopropylmalate/(R)-2-methylmalate dehydratase small subunit: leuD (EHF32_05445).
2-Methylmaleate => D-erythro-3-Methylmalate. 2-Methylmaleate + H2O <=> D-erythro-3-Methylmalate (R03898, EC 4.2.1.35). Catalysed by 3-isopropylmalate/(R)-2-methylmalate dehydratase large subunit: leuC; 3-isopropylmalate/(R)-2-methylmalate dehydratase small subunit: leuD.
O-Phospho-L-serine => L-Serine. O-Phospho-L-serine + H2O <=> L-Serine + Orthophosphate (R00582, EC 3.1.3.3). Catalysed by phosphoserine phosphatase: serB (EHF32_04630).
Prephenate => Phenylpyruvate. Prephenate <=> Phenylpyruvate + H2O + CO2 (R01373, EC 4.2.1.51). Catalysed by prephenate dehydratase: pheA (EHF32_14720).
Phenylpyruvate => L-Phenylalanine. L-Phenylalanine + 2-Oxoglutarate <=> Phenylpyruvate + L-Glutamate (R00694, EC 2.6.1.1). Catalysed by aspartate aminotransferase: EHF32_08985.
3-(4-Hydroxyphenyl)pyruvate => L-Tyrosine. L-Tyrosine + 2-Oxoglutarate <=> 3-(4-Hydroxyphenyl)pyruvate + L-Glutamate (R00734, EC 2.6.1.1). Catalysed by aspartate aminotransferase: EHF32_08985.
L-Arogenate => L-Phenylalanine. L-Arogenate <=> L-Phenylalanine + H2O + CO2 (R00691, EC 4.2.1.51). Catalysed by prephenate dehydratase: pheA.
alpha-Isopropylmalate => (2R,3S)-3-Isopropylmalate. (2R,3S)-3-Isopropylmalate <=> alpha-Isopropylmalate (R10170, EC 4.2.1.33). Catalysed by 3-isopropylmalate/(R)-2-methylmalate dehydratase large subunit: leuC; 3-isopropylmalate/(R)-2-methylmalate dehydratase small subunit: leuD.
L-Aspartate <=> Oxaloacetate. L-Aspartate + 2-Oxoglutarate <=> Oxaloacetate + L-Glutamate (R00355, EC 2.6.1.1). Catalysed by aspartate aminotransferase: EHF32_08985.
2-Oxoglutarate <=> L-Glutamate. L-Alanine + 2-Oxoglutarate <=> Pyruvate + L-Glutamate (R00258, EC 2.6.1.2). Catalysed by alanine-synthesizing transaminase: EHF32_01035.
O-Phospho-L-serine => L-Cysteine. O-Phospho-L-serine + Hydrogen sulfide <=> L-Cysteine + Orthophosphate (R07274, EC 2.5.1.47). Catalysed by cysteine synthase: cysK.
L-Histidinol => L-Histidine. L-Histidinol + 2 NAD+ + H2O <=> L-Histidine + 2 NADH + 2 H+ (R01158, EC 1.1.1.23). Catalysed by histidinol dehydrogenase: hisD.

Name of this pathway: Biosynthesis of amino acids - Microbacterium sp. RG1
KEGG pathway mice01230
Class: Pathway map

Modules complete in this genome:
Valine/isoleucine biosynthesis, pyruvate => valine / 2-oxobutanoate => isoleucine (M00019)
Cysteine biosynthesis, serine => cysteine (M00021)
Shikimate pathway, phosphoenolpyruvate + erythrose-4P => chorismate (M00022)
Histidine biosynthesis, PRPP => histidine (M00026)
Ornithine biosynthesis, glutamate => ornithine (M00028)
Citrate cycle, first carbon oxidation, oxaloacetate => 2-oxoglutarate (M00010)
Glycolysis, core module involving three-carbon compounds (M00002)
Pentose phosphate pathway, non-oxidative phase, fructose-6P => ribose-5P (M00007)
Proline biosynthesis, glutamate => proline (M00015)
Lysine biosynthesis, succinyl-DAP pathway, aspartate => lysine (M00016)
Isoleucine biosynthesis, threonine => 2-oxobutanoate => isoleucine (M00570)
Leucine biosynthesis, 2-oxoisovalerate => 2-oxoisocaproate (M00432)
Arginine biosynthesis, ornithine => arginine (M00844)
